Alanine and Aspartate Metabolism in Ralstonia pickettii 12J
Subsystem of EMBL GEMs Ralstonia pickettii 12J, a genome-scale metabolic model of Ralstonia pickettii 12J. It holds 8 reactions and 12 genes.
The model file names no subsystems; reactions are grouped by the subsystem or pathway that their identifiers have in BiGG, VMH, KEGG or MetaCyc, so a group may be only a fragment of its pathway.

1. Alanine racemase (ALAR), EC 5.1.1.1
   L-Alanine <=> D-Alanine  (cytosol)
   Genes: WP_012435428.1

2. D-Amino acid dehydrogenase (DAAD), EC 1.4.99.1
   D-Alanine + FAD + H2O => FADH2 + Ammonium + Pyruvate  (cytosol)
   Genes: WP_012435149.1

3. L-alanine transaminase (ALATA_L), EC 2.6.1.2
   2-Oxoglutarate + L-Alanine <=> L-Glutamate + Pyruvate  (cytosol)
   Genes: WP_012430664.1 or WP_012435058.1 or WP_012435407.1

4. Aspartate transaminase (ASPTA), EC 2.6.1.1
   2-Oxoglutarate + L-Aspartate <=> L-Glutamate + Oxaloacetate  (cytosol)
   Genes: WP_004636488.1 or WP_012435058.1 or WP_012435183.1 or WP_012436650.1

5. Aspartate semialdehyde dehydrogenase  irreversible (ASADi), EC 1.2.1.11
   4-Phospho-L-aspartate + H+ + NADPH => L-Aspartate 4-semialdehyde + NADP+ + Phosphate  (cytosol)
   Genes: asd [WP_004634424_1]

6. L-asparaginase (ASNN), EC 3.5.1.38
   L-Asparagine + H2O => L-Aspartate + Ammonium  (cytosol)
   Genes: WP_004626483.1 or WP_004626616.1

7. L-aspartate oxidase (ASPO1), EC 1.4.3.2
   L-Aspartate + H2O + O2 => Hydrogen peroxide + Ammonium + Oxaloacetate  (cytosol)
   Genes: WP_012436248.1

8. L-asparaginase (ASNNpp), EC 3.5.1.38
   L-Asparagine + H2O => L-Aspartate + Ammonium  (periplasm)
   Genes: WP_004626483.1